Glyoxylate and dicarboxylate metabolism in Salmonella enterica subsp enterica serovar Poona str 2010K 2244
Subsystem of AGORA2 Salmonella enterica subsp enterica serovar Poona str 2010K 2244, a genome-scale metabolic model of Salmonella enterica subsp enterica serovar Poona str 2010K 2244, version 2.01. It holds 13 reactions and 34 genes.

1. 2-Hydroxy-3-oxoadipate glyoxylate-lyase (carboxylating) (2H3OGL)
   2-Hydroxy-3-oxoadipate + Carbon dioxide <=> 2-Oxoglutarate + glyoxylate + proton  (cytosol)
   Genes: L095_RS0111385

2. glyoxalate carboligase (GLXCL), EC 4.1.1.47
   2 glyoxylate + proton => 2-Hydroxy-3-oxopropanoate + Carbon dioxide  (cytosol)
   Genes: WP_001096868.1 or L095_RS0121330
   MetaNetX MNXR2736

3. hydroxypyruvate isomerase (HPYRI), EC 5.3.1.22
   3-hydroxypyruvate <=> 2-Hydroxy-3-oxopropanoate  (cytosol)
   Genes: WP_000943591.1 or L095_RS0117710 or L095_RS0121325
   MetaNetX MNXR3014

4. tartronate semialdehyde reductase irreversible (TRSAR)
   2-Hydroxy-3-oxopropanoate + proton + Nicotinamide adenine dinucleotide - reduced => D-glycerate + Nicotinamide adenine dinucleotide  (cytosol)
   Genes: (L095_RS0121320 or L095_RS0122865 or WP_001646389.1 or WP_000765815.1) or (L095_RS0122865 or WP_001646389.1 or L095_RS0121320 or WP_000765815.1)

5. Glycerate Kinase (GLYCK2), EC 2.7.1.165, 2.7.1.31
   ATP + D-glycerate => D-Glycerate 2-phosphate + ADP + proton  (cytosol)
   Genes: L095_RS0118220 or L095_RS0112035 or WP_000789740.1
   KEGG R08572; MetaNetX MNXR100329

6. tartronate semialdehyde reductase, NADP (TRSARry), EC 1.1.1.60
   2-Hydroxy-3-oxopropanoate + proton + Nicotinamide adenine dinucleotide phosphate - reduced <=> D-glycerate + Nicotinamide adenine dinucleotide phosphate  (cytosol)
   Genes: (WP_000765815.1 or WP_001646389.1 or L095_RS0122865 or L095_RS0121320) or (WP_000765815.1 or L095_RS0121320 or WP_001646389.1 or L095_RS0122865)
   MetaNetX MNXR6034

7. Glyoxylate Oxidase (GLXO1)
   glyoxylate + Water + Nicotinamide adenine dinucleotide => 2 proton + Nicotinamide adenine dinucleotide - reduced + oxalate(2-)  (cytosol)
   Genes: WP_001097677.1 or WP_000153505.1 or WP_000183988.1 or L095_RS0102725
   MetaNetX MNXR100304

8. Glyoxylate synthase, reversible (GLXS), EC 2.3.3.9
   Coenzyme A + proton + L-malate <=> Acetyl-CoA + glyoxylate + Water  (cytosol)
   Genes: 1328331.3.4272_44.peg
   MetaNetX MNXR3388

9. formamidase (FORAMD), EC 3.5.1.49
   Formamide + Water => Formate + Ammonium  (cytosol)

10. Formate Dehydrogenase (FDH), EC 1.2.1.2
   Formate + Nicotinamide adenine dinucleotide => Carbon dioxide + Nicotinamide adenine dinucleotide - reduced  (cytosol)
   Genes: L095_RS0113360 or (L095_RS0113370 or L095_RS0113375) or L095_RS0113365 or (L095_RS0102225 or L095_RS0102220) or L095_RS0102210 or L095_RS0102215 or L095_RS0102230
   Rhea 15988; KEGG R00519; MetaNetX MNXR99475

11. lacaldehyde reductase (S-propane-1,2-diol forming) (LCARS), EC 1.1.1.77
   proton + (S)-lactaldehyde + Nicotinamide adenine dinucleotide - reduced <=> (S)-propane-1,2-diol + Nicotinamide adenine dinucleotide  (cytosol)
   Genes: (WP_000013562.1 or WP_024154910.1 or L095_RS0103515) or (WP_000013562.1 or WP_024154910.1 or L095_RS0103515)
   Rhea 15936; KEGG R02258; MetaNetX MNXR95714

12. Phosphoglycolate Phosphatase (PGLYCP), EC 3.1.3.18
   2-phosphonatoglycolate(3-) + Water => glycolate + hydrogenphosphate  (cytosol)
   Genes: WP_000359652.1 or L095_RS0116950
   MetaNetX MNXR4193

13. L(+)-tartrate dehydratase (TARTD), EC 4.2.1.32
   L-tartrate => Water + Oxaloacetate  (cytosol)
   Genes: L095_RS0122340 or L095_RS0122335
   MetaNetX MNXR8544

Genes: L095_RS0111385, L095_RS0113360, L095_RS0113370, L095_RS0113375, L095_RS0113365, L095_RS0102225, L095_RS0102220, L095_RS0102210, L095_RS0102215, L095_RS0102230, WP_001096868.1, L095_RS0121330, WP_001097677.1, WP_000153505.1, WP_000183988.1, L095_RS0102725, 1328331.3.4272_44.peg, L095_RS0118220, L095_RS0112035, WP_000789740.1, WP_000943591.1, L095_RS0117710, L095_RS0121325, WP_000013562.1, WP_024154910.1, L095_RS0103515, WP_000359652.1, L095_RS0116950, L095_RS0122340, L095_RS0122335, L095_RS0121320, L095_RS0122865, WP_001646389.1, WP_000765815.1